output (mishakula-group/BioEMMA_article): mevalonate pathway IV (archaea)
Organism: an organism or community that the file does not name
4 reactions and 6 genes.

1. Acetyl-CoA:acetyl-CoA C-acetyltransferase, EC 2.3.1.16, 2.3.1.9
   2 Acetyl-CoA ⇌ CoA + Acetoacetyl-CoA  (cytosol)
   Genes: GJPNBCKF_00898 or GJPNBCKF_00947 or GJPNBCKF_01068 or GJPNBCKF_03123 or GJPNBCKF_03967

2. Isopentenyl-diphosphate delta3-delta2-isomerase, EC 5.3.3.2
   Isopentenyldiphosphate ⇌ DMAPP  (cytosol)
   Genes: GJPNBCKF_02356

3. butanoyl-CoA:acetyl-CoA C-butanoyltransferase, EC 2.3.1.16, 2.3.1.9
   Acetyl-CoA + Butyryl-CoA ⇌ CoA + 3-Oxohexanoyl-CoA  (cytosol)
   Genes: GJPNBCKF_00898 or GJPNBCKF_00947 or GJPNBCKF_01068 or GJPNBCKF_03123 or GJPNBCKF_03967

4. Isopentenyl phosphate isomerase, EC 5.3.3.2
   Isopentenyl phosphate ⇌ DMAP  (cytosol)
   Genes: GJPNBCKF_02356